# Biosynthesis of secondary metabolites - Helicobacter winghamensis (part 2 of 2)
KEGG pathway hwi01110
Organism: Helicobacter winghamensis (Prokaryotes > Bacteria > Campylobacterota > Helicobacter)
Genes are placed on KEGG's reference pathway by orthology. The organism may not use every step.

## Further reactions
* L-Methionine <=> S-Adenosyl-L-methionine. Orthophosphate + Diphosphate + S-Adenosyl-L-methionine <=> ATP + L-Methionine + H2O (R00177, EC 2.5.1.6). Catalysed by S-adenosylmethionine synthetase: A0Z60_08295.
* Phosphoenolpyruvate <=> 3-Phosphonopyruvate (R00661, EC 5.4.2.9). Catalysed by phosphoenolpyruvate phosphomutase / 2-hydroxyethylphosphonate cytidylyltransferase: aepX (A0Z60_07480).
* 3-Phosphonopyruvate <=> Phosphonoacetaldehyde. 3-Phosphonopyruvate <=> Phosphonoacetaldehyde + CO2 (R04053, EC 4.1.1.82). Catalysed by phosphonopyruvate decarboxylase: aepY (A0Z60_07475).
* 2-Hydroxyethylphosphonate <=> Cytidine 5'-{[hydroxy(2-hydroxyethyl)phosphonoyl]phosphate}. 2-Hydroxyethylphosphonate + CTP <=> Cytidine 5'-{[hydroxy(2-hydroxyethyl)phosphonoyl]phosphate} + Diphosphate (R12498, EC 2.7.7.104). Catalysed by phosphoenolpyruvate phosphomutase / 2-hydroxyethylphosphonate cytidylyltransferase: aepX.
* Chorismate <=> Prephenate (R01715, EC 5.4.99.5). Catalysed by chorismate mutase / prephenate dehydratase: pheA (A0Z60_04190).
* Prephenate <=> Phenylpyruvate. Prephenate <=> Phenylpyruvate + H2O + CO2 (R01373, EC 4.2.1.51). Catalysed by chorismate mutase / prephenate dehydratase: pheA.
* Phenylpyruvate <=> L-Phenylalanine. L-Phenylalanine + 2-Oxoglutarate <=> Phenylpyruvate + L-Glutamate (R00694, EC 2.6.1.1, 2.6.1.9). Catalysed by aspartate aminotransferase: A0Z60_04425; histidinol-phosphate aminotransferase: A0Z60_01855.
* L-Arogenate <=> L-Phenylalanine. L-Arogenate <=> L-Phenylalanine + H2O + CO2 (R00691, EC 4.2.1.51). Catalysed by chorismate mutase / prephenate dehydratase: pheA.
* trans,trans-Farnesyl diphosphate <=> di-trans,poly-cis-Undecaprenyl diphosphate. trans,trans-Farnesyl diphosphate + 8 Isopentenyl diphosphate <=> di-trans,poly-cis-Undecaprenyl diphosphate + 8 Diphosphate (R06447, EC 2.5.1.31). Catalysed by undecaprenyl diphosphate synthase: A0Z60_08215.
* trans,trans-Farnesyl diphosphate <=> all-trans-Octaprenyl diphosphate. trans,trans-Farnesyl diphosphate + 5 Isopentenyl diphosphate <=> all-trans-Octaprenyl diphosphate + 5 Diphosphate (R09248, EC 2.5.1.90). Catalysed by octaprenyl-diphosphate synthase: A0Z60_05555.
* Acyl-carrier protein + Malonyl-CoA <=> Malonyl-[acyl-carrier protein]. Malonyl-CoA + Acyl-carrier protein <=> CoA + Malonyl-[acyl-carrier protein] (R01626, EC 2.3.1.39). Catalysed by [acyl-carrier-protein] S-malonyltransferase: fabD (A0Z60_00275).
* Acetyl-CoA <=> Malonyl-CoA. ATP + Acetyl-CoA + HCO3- <=> ADP + Orthophosphate + Malonyl-CoA (R00742, EC 6.4.1.2). Catalysed by acetyl-CoA carboxylase, biotin carboxylase subunit: A0Z60_08440; acetyl-CoA carboxylase carboxyl transferase subunit alpha: accA (A0Z60_05945); acetyl-CoA carboxylase carboxyl transferase subunit beta: accD (A0Z60_05180); acetyl-CoA carboxylase biotin carboxyl carrier protein: accB (A0Z60_08445).
* Malonyl-CoA <=> Dodecanoyl-[acyl-carrier protein]. Malonyl-CoA + Acetyl-CoA <=> Dodecanoyl-[acyl-carrier protein] (R11671). Catalysed by 3-oxoacyl-[acyl-carrier protein] reductase: fabG (A0Z60_05930); enoyl-[acyl-carrier protein] reductase I: fabI (A0Z60_08465); [acyl-carrier-protein] S-malonyltransferase: fabD.
* L-Aspartate <=> Oxaloacetate. L-Aspartate + 2-Oxoglutarate <=> Oxaloacetate + L-Glutamate (R00355, EC 2.6.1.1). Catalysed by aspartate aminotransferase: A0Z60_04425.
* Pyruvate <=> Phosphoenolpyruvate. ATP + Pyruvate + H2O <=> AMP + Phosphoenolpyruvate + Orthophosphate (R00199, EC 2.7.9.2). Catalysed by pyruvate, water dikinase: ppsA (A0Z60_04370).
* Pyruvate <=> Acetyl-CoA. 2 Reduced ferredoxin + Acetyl-CoA + CO2 + 2 H+ <=> 2 Oxidized ferredoxin + Pyruvate + CoA (R01196, EC 1.2.7.1, 1.2.7.11). Catalysed by pyruvate ferredoxin oxidoreductase alpha subunit: A0Z60_07205; pyruvate ferredoxin oxidoreductase beta subunit: A0Z60_07200; pyruvate ferredoxin oxidoreductase delta subunit: A0Z60_07210; pyruvate ferredoxin oxidoreductase gamma subunit: A0Z60_07215; 2-oxoglutarate/2-oxoacid ferredoxin oxidoreductase subunit alpha: A0Z60_03535; 2-oxoglutarate/2-oxoacid ferredoxin oxidoreductase subunit beta: A0Z60_03530.
* 4-Coumarate <=> 4-Hydroxystyrene. 4-Coumarate <=> 4-Hydroxystyrene + CO2 (R02952, EC 4.1.1.102). Catalysed by flavin prenyltransferase: A0Z60_06435.
* L-Tyrosine <=> 3-(4-Hydroxyphenyl)pyruvate. L-Tyrosine + 2-Oxoglutarate <=> 3-(4-Hydroxyphenyl)pyruvate + L-Glutamate (R00734, EC 2.6.1.1, 2.6.1.9). Catalysed by aspartate aminotransferase: A0Z60_04425; histidinol-phosphate aminotransferase: A0Z60_01855.
* Dimethylallyl diphosphate <=> tRNA containing 6-isopentenyladenosine. Dimethylallyl diphosphate + tRNA adenine <=> Diphosphate + tRNA containing 6-isopentenyladenosine (R01122, EC 2.5.1.75). Catalysed by tRNA dimethylallyltransferase: miaA (A0Z60_01750).
* Dimethylallyl diphosphate <=> 1-Hydroxy-2-methyl-2-butenyl 4-diphosphate. Dimethylallyl diphosphate + 2 Oxidized ferredoxin + H2O <=> 1-Hydroxy-2-methyl-2-butenyl 4-diphosphate + 2 Reduced ferredoxin + 2 H+ (R08210, EC 1.17.7.4). Catalysed by 4-hydroxy-3-methylbut-2-en-1-yl diphosphate reductase: A0Z60_04925.
* Chorismate <=> 3-[(1-Carboxyvinyl)oxy]benzoate. Chorismate <=> 3-[(1-Carboxyvinyl)oxy]benzoate + H2O (R10666, EC 4.2.1.151). Catalysed by chorismate dehydratase: A0Z60_08275.
* 3-[(1-Carboxyvinyl)oxy]benzoate <=> 6-Amino-6-deoxyfutalosine. S-Adenosyl-L-methionine + 3-[(1-Carboxyvinyl)oxy]benzoate + H2O <=> 6-Amino-6-deoxyfutalosine + L-Methionine + HCO3- (R10667, EC 2.5.1.120). Catalysed by aminodeoxyfutalosine synthase: mqnE (A0Z60_03060).
* 6-Amino-6-deoxyfutalosine <=> Dehypoxanthine futalosine. 6-Amino-6-deoxyfutalosine + H2O <=> Dehypoxanthine futalosine + Adenine (R10668, EC 3.2.2.30). Catalysed by adenosylhomocysteine/aminodeoxyfutalosine nucleosidase: A0Z60_00270.
* Dehypoxanthine futalosine <=> Cyclic dehypoxanthine futalosine. Dehypoxanthine futalosine + S-Adenosyl-L-methionine <=> Cyclic dehypoxanthine futalosine + 5'-Deoxyadenosine + L-Methionine (R08588, EC 1.21.98.1). Catalysed by cyclic dehypoxanthinyl futalosine synthase: A0Z60_00175.
* Cyclic dehypoxanthine futalosine <=> 1,4-Dihydroxy-6-naphthoate. Cyclic dehypoxanthine futalosine <=> 1,4-Dihydroxy-6-naphthoate + Glycerone (R08589, EC 4.1.99.29). Catalysed by 5,8-dihydroxy-2-naphthoate synthase: A0Z60_07855.
* 6-Amino-6-deoxyfutalosine <=> Futalosine. 6-Amino-6-deoxyfutalosine + H2O <=> Futalosine + Ammonia (R10695, EC 3.5.4.40). Catalysed by aminodeoxyfutalosine deaminase: A0Z60_05760.
* 2-Oxoglutarate <=> Succinyl-CoA. 2 Reduced ferredoxin + Succinyl-CoA + CO2 + 2 H+ <=> 2 Oxidized ferredoxin + 2-Oxoglutarate + CoA (R01197, EC 1.2.7.11, 1.2.7.3). Catalysed by 2-oxoglutarate/2-oxoacid ferredoxin oxidoreductase subunit alpha: A0Z60_03535; 2-oxoglutarate/2-oxoacid ferredoxin oxidoreductase subunit beta: A0Z60_03530; 2-oxoglutarate ferredoxin oxidoreductase subunit delta: A0Z60_03540; 2-oxoglutarate ferredoxin oxidoreductase subunit gamma: A0Z60_03525.
* L-Glutamate <=> L-Glutamyl 5-phosphate. ATP + L-Glutamate <=> ADP + L-Glutamyl 5-phosphate (R00239, EC 2.7.2.11). Catalysed by glutamate 5-kinase: proB (A0Z60_04760).
* L-Glutamate <=> N-Acetyl-L-glutamate. Acetyl-CoA + L-Glutamate <=> CoA + N-Acetyl-L-glutamate (R00259, EC 2.3.1.1). Catalysed by amino-acid N-acetyltransferase: A0Z60_08190; glutamate N-acetyltransferase / amino-acid N-acetyltransferase: argJ (A0Z60_04550).
* N-Acetyl-L-glutamate <=> N-Acetyl-L-glutamate 5-phosphate. ATP + N-Acetyl-L-glutamate <=> ADP + N-Acetyl-L-glutamate 5-phosphate (R02649, EC 2.7.2.8). Catalysed by acetylglutamate kinase: argB (A0Z60_00945).
* Uroporphyrinogen I <=> Coproporphyrinogen I. Uroporphyrinogen I <=> Coproporphyrinogen I + 4 CO2 (R04972, EC 4.1.1.37). Catalysed by uroporphyrinogen decarboxylase: A0Z60_05125.
* 3-Phospho-D-glycerate <=> 3-Phospho-D-glyceroyl phosphate. ATP + 3-Phospho-D-glycerate <=> ADP + 3-Phospho-D-glyceroyl phosphate (R01512, EC 2.7.2.3). Catalysed by phosphoglycerate kinase: A0Z60_07715.
* 3-Phospho-D-glycerate <=> 3-Phosphonooxypyruvate. 3-Phospho-D-glycerate + NAD+ <=> 3-Phosphonooxypyruvate + NADH + H+ (R01513, EC 1.1.1.95). Catalysed by D-3-phosphoglycerate dehydrogenase / 2-oxoglutarate reductase: A0Z60_04910.
* L-Serine <=> Pyruvate. L-Serine <=> Pyruvate + Ammonia (R00220, EC 4.3.1.19). Catalysed by threonine dehydratase: A0Z60_01480.
* L-Serine <=> O-Phospho-L-serine. O-Phospho-L-serine + H2O <=> L-Serine + Orthophosphate (R00582, EC 3.1.3.3). Catalysed by phosphoserine phosphatase: serB (A0Z60_04385).
* L-Homocysteine <=> L-Methionine. 5-Methyltetrahydrofolate + L-Homocysteine <=> Tetrahydrofolate + L-Methionine (R00946, EC 2.1.1.13). Catalysed by 5-methyltetrahydrofolate--homocysteine methyltransferase: A0Z60_02600.
* 2-(2'-Methylthio)ethylmalic acid <=> 3-(2'-Methylthio)ethylmalic acid (R08620, EC 4.2.1.170). Catalysed by 3-isopropylmalate/(R)-2-methylmalate dehydratase large subunit: A0Z60_01920.
* 2-Oxo-5-methylthiopentanoic acid <=> Homomethionine. 2-Oxo-5-methylthiopentanoic acid + L-Amino acid <=> Homomethionine + 2-Oxo acid (R08622, EC 2.6.1.-). Catalysed by branched-chain amino acid aminotransferase: A0Z60_05520.
* L-Homocysteine <=> L-Methionine. 5-Methyltetrahydropteroyltri-L-glutamate + L-Homocysteine <=> Tetrahydropteroyltri-L-glutamate + L-Methionine (R04405, EC 2.1.1.14). Catalysed by 5-methyltetrahydropteroyltriglutamate--homocysteine methyltransferase: metE (A0Z60_05730).
* 2-Phospho-D-glycerate <=> Phosphoenolpyruvate. 2-Phospho-D-glycerate <=> Phosphoenolpyruvate + H2O (R00658, EC 4.2.1.11). Catalysed by enolase 1/2/3: eno (A0Z60_07830).
* 2-Phospho-D-glycerate <=> 3-Phospho-D-glycerate (R01518, EC 5.4.2.12). Catalysed by 2,3-bisphosphoglycerate-independent phosphoglycerate mutase: A0Z60_01620.
* Ammonia <=> L-Glutamine. L-Glutamine + H2O <=> L-Glutamate + Ammonia (R00256, EC 3.5.1.2, 6.3.5.5). Catalysed by carbamoyl-phosphate synthase large subunit: carB; carbamoyl-phosphate synthase small subunit: carA; phosphoribosylformylglycinamidine synthase subunit PurQ / glutaminase: purQ (A0Z60_05435).
* L-Proline <=> (S)-1-Pyrroline-5-carboxylate. L-Proline + NAD+ <=> (S)-1-Pyrroline-5-carboxylate + NADH + H+ (R01248, EC 1.5.1.2). Catalysed by pyrroline-5-carboxylate reductase: A0Z60_01745.
* L-Proline <=> (S)-1-Pyrroline-5-carboxylate. L-Proline + NADP+ <=> (S)-1-Pyrroline-5-carboxylate + NADPH + H+ (R01251, EC 1.5.1.2). Catalysed by pyrroline-5-carboxylate reductase: A0Z60_01745.
* CDP-diacylglycerol <=> Phosphatidylserine. CDP-diacylglycerol + L-Serine <=> CMP + Phosphatidylserine (R01800, EC 2.7.8.8). Catalysed by CDP-diacylglycerol---serine O-phosphatidyltransferase: pssA (A0Z60_08380).
* Phosphatidylserine <=> Phosphatidylethanolamine. Phosphatidylserine <=> Phosphatidylethanolamine + CO2 (R02055, EC 4.1.1.65). Catalysed by phosphatidylserine decarboxylase: A0Z60_04025, A0Z60_08385.
* Phosphatidate <=> CDP-diacylglycerol. CTP + Phosphatidate <=> Diphosphate + CDP-diacylglycerol (R01799, EC 2.7.7.41). Catalysed by phosphatidate cytidylyltransferase: A0Z60_06465.
* Phosphatidate <=> 1-Acyl-sn-glycerol 3-phosphate. Phosphatidate + CoA <=> 1-Acyl-sn-glycerol 3-phosphate + Acyl-CoA (R02241, EC 2.3.1.51). Catalysed by 1-acyl-sn-glycerol-3-phosphate acyltransferase: A0Z60_05425.
* 1,2-Diacyl-sn-glycerol <=> Phosphatidate. ATP + 1,2-Diacyl-sn-glycerol <=> ADP + Phosphatidate (R02240, EC 2.7.1.107). Catalysed by diacylglycerol kinase (ATP): A0Z60_07925.
* Phosphatidylcholine <=> (9Z,12Z,15Z)-Octadecatrienoic acid. Phosphatidylcholine + H2O <=> 1-Acyl-sn-glycero-3-phosphocholine + (9Z,12Z,15Z)-Octadecatrienoic acid (R07859, EC 3.1.1.4). Catalysed by phospholipase A1/A2: A0Z60_08095.
* Phosphatidylcholine <=> (9Z,12Z,15Z)-Octadecatrienoic acid. Phosphatidylcholine + H2O <=> 2-Acyl-sn-glycero-3-phosphocholine + (9Z,12Z,15Z)-Octadecatrienoic acid (R07860, EC 3.1.1.32). Catalysed by phospholipase A1/A2: A0Z60_08095.
* ADP <=> ATP. ATP + NDP <=> ADP + Nucleoside triphosphate (R00331, EC 2.7.4.6). Catalysed by nucleoside-diphosphate kinase: ndk (A0Z60_08270).
* L-Glutamate 5-semialdehyde <=> L-Glutamyl 5-phosphate. L-Glutamate 5-semialdehyde + Orthophosphate + NADP+ <=> L-Glutamyl 5-phosphate + NADPH + H+ (R03313, EC 1.2.1.41). Catalysed by glutamate-5-semialdehyde dehydrogenase: A0Z60_01360.
* N-Acetyl-L-glutamate 5-semialdehyde <=> N-Acetyl-L-glutamate 5-phosphate. N-Acetyl-L-glutamate 5-semialdehyde + Orthophosphate + NADP+ <=> N-Acetyl-L-glutamate 5-phosphate + NADPH + H+ (R03443, EC 1.2.1.38). Catalysed by N-acetyl-gamma-glutamyl-phosphate reductase: A0Z60_02985.
* S-Adenosylmethioninamine + Putrescine <=> Spermidine. S-Adenosylmethioninamine + Putrescine <=> 5'-Methylthioadenosine + Spermidine (R01920, EC 2.5.1.16). Catalysed by spermidine synthase: A0Z60_07240.
* sn-Glycerol 3-phosphate <=> Glycerone phosphate. sn-Glycerol 3-phosphate + NAD+ <=> Glycerone phosphate + NADH + H+ (R00842, EC 1.1.1.94). Catalysed by glycerol-3-phosphate dehydrogenase (NAD(P)+): A0Z60_02000.
* sn-Glycerol 3-phosphate <=> Glycerone phosphate. sn-Glycerol 3-phosphate + NADP+ <=> Glycerone phosphate + NADPH + H+ (R00844, EC 1.1.1.94). Catalysed by glycerol-3-phosphate dehydrogenase (NAD(P)+): A0Z60_02000.
* sn-Glycerol 3-phosphate <=> 1-Acyl-sn-glycerol 3-phosphate. Acyl phosphate + sn-Glycerol 3-phosphate <=> 1-Acyl-sn-glycerol 3-phosphate + Orthophosphate (R12241, EC 2.3.1.275). Catalysed by acyl phosphate:glycerol-3-phosphate acyltransferase: plsY (A0Z60_00965).
* D-Ribulose 5-phosphate <=> D-Xylulose 5-phosphate (R01529, EC 5.1.3.1). Catalysed by ribulose-phosphate 3-epimerase: rpe (A0Z60_05675).
* 2-Polyprenyl-6-methoxy-1,4-benzoquinone <=> 2-Polyprenyl-3-methyl-6-methoxy-1,4-benzoquinone. 2-Polyprenyl-6-methoxy-1,4-benzoquinone + S-Adenosyl-L-methionine <=> 2-Polyprenyl-3-methyl-6-methoxy-1,4-benzoquinone + S-Adenosyl-L-homocysteine (R08774). Catalysed by demethylmenaquinone methyltransferase / 2-methoxy-6-polyprenyl-1,4-benzoquinol methylase: ubiE.
* D-Fructose 1,6-bisphosphate <=> Glycerone phosphate + D-Glyceraldehyde 3-phosphate (R01068, EC 4.1.2.13). Catalysed by fructose-bisphosphate aldolase, class II: A0Z60_04050.
* D-Glyceraldehyde 3-phosphate <=> Glycerone phosphate (R01015, EC 5.3.1.1). Catalysed by triosephosphate isomerase (TIM): A0Z60_08460.
* D-Glyceraldehyde 3-phosphate <=> 3-Phospho-D-glyceroyl phosphate. D-Glyceraldehyde 3-phosphate + Orthophosphate + NAD+ <=> 3-Phospho-D-glyceroyl phosphate + NADH + H+ (R01061, EC 1.2.1.12). Catalysed by glyceraldehyde 3-phosphate dehydrogenase (phosphorylating): gap (A0Z60_05790), gap (A0Z60_07125).
* D-Glyceraldehyde 3-phosphate + D-Fructose 6-phosphate <=> D-Erythrose 4-phosphate + D-Xylulose 5-phosphate. D-Fructose 6-phosphate + D-Glyceraldehyde 3-phosphate <=> D-Erythrose 4-phosphate + D-Xylulose 5-phosphate (R01067, EC 2.2.1.1). Catalysed by transketolase: tkt (A0Z60_05305).
* D-Glyceraldehyde 3-phosphate + Sedoheptulose 7-phosphate <=> D-Xylulose 5-phosphate + D-Ribose 5-phosphate. Sedoheptulose 7-phosphate + D-Glyceraldehyde 3-phosphate <=> D-Ribose 5-phosphate + D-Xylulose 5-phosphate (R01641, EC 2.2.1.1). Catalysed by transketolase: tkt.
* D-Ribose 5-phosphate <=> 5-Phospho-alpha-D-ribose 1-diphosphate. ATP + D-Ribose 5-phosphate <=> AMP + 5-Phospho-alpha-D-ribose 1-diphosphate (R01049, EC 2.7.6.1). Catalysed by ribose-phosphate pyrophosphokinase: A0Z60_04815.
* D-Ribose 5-phosphate <=> D-Ribulose 5-phosphate (R01056, EC 5.3.1.6). Catalysed by ribose 5-phosphate isomerase B: rpiB (A0Z60_04000).
* D-Glyceraldehyde 3-phosphate + Sedoheptulose 7-phosphate <=> D-Erythrose 4-phosphate + D-Fructose 6-phosphate. Sedoheptulose 7-phosphate + D-Glyceraldehyde 3-phosphate <=> D-Erythrose 4-phosphate + D-Fructose 6-phosphate (R08575, EC 2.2.1.2). Catalysed by transaldolase: A0Z60_04390.
* D-Fructose 6-phosphate <=> D-Fructose 1,6-bisphosphate. D-Fructose 1,6-bisphosphate + H2O <=> D-Fructose 6-phosphate + Orthophosphate (R00762, EC 3.1.3.11). Catalysed by fructose-1,6-bisphosphatase I: A0Z60_05680.
* Indole <=> L-Tryptophan. L-Serine + Indole <=> L-Tryptophan + H2O (R00674, EC 4.2.1.20). Catalysed by tryptophan synthase alpha chain: trpA; tryptophan synthase beta chain: trpB.
* L-Arginine <=> Agmatine. L-Arginine <=> Agmatine + CO2 (R00566, EC 4.1.1.19). Catalysed by arginine decarboxylase: speA (A0Z60_05320).
* Agmatine <=> N-Carbamoylputrescine. Agmatine + H2O <=> N-Carbamoylputrescine + Ammonia (R01416, EC 3.5.3.12). Catalysed by agmatine deiminase: A0Z60_02115.
* Agmatine <=> N1-[(S)-3-amino-3-carboxypropyl]agmatine. N1-[(S)-3-amino-3-carboxypropyl]agmatine + NADP+ + H2O <=> Agmatine + L-Aspartate 4-semialdehyde + NADPH + H+ (R13291, EC 1.5.1.55). Catalysed by carboxyaminopropylagmatine dehydrogenase: A0Z60_07365.
* N1-[(S)-3-amino-3-carboxypropyl]agmatine <=> N1-(3-Aminopropyl)agmatine. N1-[(S)-3-amino-3-carboxypropyl]agmatine <=> N1-(3-Aminopropyl)agmatine + CO2 (R13284, EC 4.1.1.127). Catalysed by carboxyaminopropylagmatine decarboxylase: nspC (A0Z60_05105).
* Prephenate <=> 3-(4-Hydroxyphenyl)pyruvate. Prephenate + NAD+ <=> 3-(4-Hydroxyphenyl)pyruvate + CO2 + NADH + H+ (R01728, EC 1.3.1.12). Catalysed by prephenate dehydrogenase: A0Z60_00185.
* Isocitrate <=> Oxalosuccinate. Isocitrate + NADP+ <=> Oxalosuccinate + NADPH + H+ (R01899, EC 1.1.1.42). Catalysed by isocitrate dehydrogenase: A0Z60_06515.
* Oxalosuccinate <=> 2-Oxoglutarate. Oxalosuccinate <=> 2-Oxoglutarate + CO2 (R00268, EC 1.1.1.42). Catalysed by isocitrate dehydrogenase: A0Z60_06515.
* (S)-Malate <=> Oxaloacetate. (S)-Malate + Quinone <=> Oxaloacetate + Hydroquinone (R00361, EC 1.1.5.4). Catalysed by malate dehydrogenase (quinone): A0Z60_04330.
* (S)-Malate <=> Fumarate. (S)-Malate <=> Fumarate + H2O (R01082, EC 4.2.1.2). Catalysed by fumarate hydratase, class II: fumC (A0Z60_04175).
* D-Glucose 1-phosphate <=> alpha-D-Glucose 6-phosphate (R00959, EC 5.4.2.2). Catalysed by phosphomannomutase / phosphoglucomutase: A0Z60_05755.
* alpha-D-Glucose 6-phosphate <=> beta-D-Glucose 6-phosphate (R02739, EC 5.3.1.9). Catalysed by glucose-6-phosphate isomerase: A0Z60_05795.
* alpha-D-Glucose 6-phosphate <=> beta-D-Fructose 6-phosphate (R02740, EC 5.3.1.9). Catalysed by glucose-6-phosphate isomerase: A0Z60_05795.
* alpha-D-Glucose 6-phosphate <=> D-Fructose 6-phosphate (R13199, EC 5.3.1.9). Catalysed by glucose-6-phosphate isomerase: A0Z60_05795.
* D-Glucose 1-phosphate <=> D-Glucose 6-phosphate (R08639, EC 5.4.2.2). Catalysed by phosphomannomutase / phosphoglucomutase: A0Z60_05755.
* D-Glucose 6-phosphate <=> D-Fructose 6-phosphate (R00771, EC 5.3.1.9). Catalysed by glucose-6-phosphate isomerase: A0Z60_05795.
* L-Homoserine <=> O-Succinyl-L-homoserine. Succinyl-CoA + L-Homoserine <=> CoA + O-Succinyl-L-homoserine (R01777, EC 2.3.1.46). Catalysed by homoserine O-succinyltransferase/O-acetyltransferase: metA (A0Z60_06210).
* Succinate <=> Fumarate. Quinone + Succinate <=> Hydroquinone + Fumarate (R02164, EC 1.3.5.1). Catalysed by succinate dehydrogenase flavoprotein subunit: A0Z60_06890; succinate dehydrogenase iron-sulfur subunit: A0Z60_06885.
* L-Threonine <=> 2-Oxobutanoate. L-Threonine <=> 2-Oxobutanoate + Ammonia (R00996, EC 4.3.1.19). Catalysed by threonine dehydratase: A0Z60_01480.
* Fe-coproporphyrin III <=> Coproporphyrin III. Fe-coproporphyrin III + 2 H+ <=> Coproporphyrin III + Fe2+ (R11329, EC 4.99.1.9). Catalysed by protoporphyrin/coproporphyrin ferrochelatase: A0Z60_07115.
* Aminofructose 6-phosphate <=> Iminoerythrose 4-phosphate. Aminofructose 6-phosphate + D-Ribose 5-phosphate <=> Iminoerythrose 4-phosphate + Sedoheptulose 7-phosphate (R06590, EC 2.2.1.1). Catalysed by transketolase: tkt.
* AMP <=> ADP. ATP + AMP <=> 2 ADP (R00127, EC 2.7.4.3). Catalysed by adenylate kinase: A0Z60_06300.
* IMP <=> 1-(5'-Phosphoribosyl)-5-formamido-4-imidazolecarboxamide. IMP + H2O <=> 1-(5'-Phosphoribosyl)-5-formamido-4-imidazolecarboxamide (R01127, EC 3.5.4.10). Catalysed by phosphoribosylaminoimidazolecarboxamide formyltransferase / IMP cyclohydrolase: purH (A0Z60_04410).
* IMP <=> Xanthosine 5'-phosphate. IMP + NAD+ + H2O <=> Xanthosine 5'-phosphate + NADH + H+ (R01130, EC 1.1.1.205). Catalysed by IMP dehydrogenase: guaB (A0Z60_04165).
* Xanthosine 5'-phosphate <=> Xanthine. Xanthosine 5'-phosphate + Diphosphate <=> Xanthine + 5-Phospho-alpha-D-ribose 1-diphosphate (R02142, EC 2.4.2.22). Catalysed by xanthine phosphoribosyltransferase: A0Z60_03055.
* Xanthosine 5'-phosphate <=> Xanthosine. Xanthosine 5'-phosphate + H2O <=> Xanthosine + Orthophosphate (R02719, EC 3.1.3.5). Catalysed by 5'/3'-nucleotidase: surE (A0Z60_04715).
* L-Asparagine <=> L-Aspartate. L-Asparagine + H2O <=> L-Aspartate + Ammonia (R00485, EC 3.5.1.1). Catalysed by L-asparaginase: A0Z60_00585.
* Sulfate <=> Adenylyl sulfate. ATP + Sulfate <=> Diphosphate + Adenylyl sulfate (R00529, EC 2.7.7.4). Catalysed by sulfate adenylyltransferase: A0Z60_02920.
* L-Asparagine <=> L-Aspartate. ATP + L-Aspartate + L-Glutamine + H2O <=> AMP + Diphosphate + L-Asparagine + L-Glutamate (R00578, EC 6.3.5.4). Catalysed by asparagine synthase (glutamine-hydrolysing): asnB (A0Z60_00835), asnB (A0Z60_07540).
* Ethanol <=> Acetaldehyde. Ethanol + NADP+ <=> Acetaldehyde + NADPH + H+ (R00746, EC 1.1.1.2). Catalysed by alcohol dehydrogenase (NADP+): A0Z60_07265.
* 5-Phosphoribosylamine <=> 5-Phospho-alpha-D-ribose 1-diphosphate. 5-Phosphoribosylamine + Diphosphate + L-Glutamate <=> L-Glutamine + 5-Phospho-alpha-D-ribose 1-diphosphate + H2O (R01072, EC 2.4.2.14). Catalysed by amidophosphoribosyltransferase: A0Z60_02030.
* L-Leucine <=> 4-Methyl-2-oxopentanoate. L-Leucine + 2-Oxoglutarate <=> 4-Methyl-2-oxopentanoate + L-Glutamate (R01090, EC 2.6.1.42). Catalysed by branched-chain amino acid aminotransferase: A0Z60_05520.
* Apo-[acyl-carrier protein] <=> Acyl-carrier protein. CoA + Apo-[acyl-carrier protein] <=> Adenosine 3',5'-bisphosphate + Acyl-carrier protein (R01625, EC 2.7.8.7). Catalysed by holo-[acyl-carrier protein] synthase: A0Z60_04180.
* N-Acetylornithine <=> N-Acetyl-L-glutamate 5-semialdehyde. N-Acetylornithine + 2-Oxoglutarate <=> N-Acetyl-L-glutamate 5-semialdehyde + L-Glutamate (R02283, EC 2.6.1.11). Catalysed by acetylornithine/N-succinyldiaminopimelate aminotransferase: A0Z60_06865.
* 5-Phosphoribosylamine <=> 5'-Phosphoribosylglycinamide. ATP + 5-Phosphoribosylamine + Glycine <=> ADP + Orthophosphate + 5'-Phosphoribosylglycinamide (R04144, EC 6.3.4.13). Catalysed by phosphoribosylamine---glycine ligase: purD (A0Z60_00630).
* 5'-Phosphoribosylglycinamide <=> 5'-Phosphoribosyl-N-formylglycinamide. 10-Formyltetrahydrofolate + 5'-Phosphoribosylglycinamide <=> Tetrahydrofolate + 5'-Phosphoribosyl-N-formylglycinamide (R04325, EC 2.1.2.2). Catalysed by phosphoribosylglycinamide formyltransferase 1: A0Z60_00135.
* 5'-Phosphoribosyl-N-formylglycinamide <=> 2-(Formamido)-N1-(5'-phosphoribosyl)acetamidine. ATP + 5'-Phosphoribosyl-N-formylglycinamide + L-Glutamine + H2O <=> ADP + Orthophosphate + 2-(Formamido)-N1-(5'-phosphoribosyl)acetamidine + L-Glutamate (R04463, EC 6.3.5.3). Catalysed by phosphoribosylformylglycinamidine synthase subunit PurS: purS (A0Z60_05440); phosphoribosylformylglycinamidine synthase subunit PurQ / glutaminase: purQ; phosphoribosylformylglycinamidine synthase subunit PurL: purL (A0Z60_04365).
* 2-(Formamido)-N1-(5'-phosphoribosyl)acetamidine <=> Aminoimidazole ribotide. ATP + 2-(Formamido)-N1-(5'-phosphoribosyl)acetamidine <=> ADP + Orthophosphate + Aminoimidazole ribotide (R04208, EC 6.3.3.1). Catalysed by phosphoribosylformylglycinamidine cyclo-ligase: A0Z60_01265.
* 5-Carboxyamino-1-(5-phospho-D-ribosyl)imidazole <=> 1-(5-Phospho-D-ribosyl)-5-amino-4-imidazolecarboxylate (R07405, EC 5.4.99.18). Catalysed by 5-(carboxyamino)imidazole ribonucleotide mutase: purE (A0Z60_07420).
* 1-(5-Phospho-D-ribosyl)-5-amino-4-imidazolecarboxylate <=> 1-(5'-Phosphoribosyl)-5-amino-4-(N-succinocarboxamide)-imidazole. ATP + 1-(5-Phospho-D-ribosyl)-5-amino-4-imidazolecarboxylate + L-Aspartate <=> ADP + Orthophosphate + 1-(5'-Phosphoribosyl)-5-amino-4-(N-succinocarboxamide)-imidazole (R04591, EC 6.3.2.6). Catalysed by phosphoribosylaminoimidazole-succinocarboxamide synthase: A0Z60_05445.
* 1-(5'-Phosphoribosyl)-5-amino-4-(N-succinocarboxamide)-imidazole <=> 1-(5'-Phosphoribosyl)-5-amino-4-imidazolecarboxamide. 1-(5'-Phosphoribosyl)-5-amino-4-(N-succinocarboxamide)-imidazole <=> Fumarate + 1-(5'-Phosphoribosyl)-5-amino-4-imidazolecarboxamide (R04559, EC 4.3.2.2). Catalysed by adenylosuccinate lyase: A0Z60_00295.
* 1-(5'-Phosphoribosyl)-5-amino-4-imidazolecarboxamide <=> 1-(5'-Phosphoribosyl)-5-formamido-4-imidazolecarboxamide. 10-Formyltetrahydrofolate + 1-(5'-Phosphoribosyl)-5-amino-4-imidazolecarboxamide <=> Tetrahydrofolate + 1-(5'-Phosphoribosyl)-5-formamido-4-imidazolecarboxamide (R04560, EC 2.1.2.3). Catalysed by phosphoribosylaminoimidazolecarboxamide formyltransferase / IMP cyclohydrolase: purH.
* 2-Octaprenyl-6-methoxy-1,4-benzoquinone <=> 2-Octaprenyl-3-methyl-6-methoxy-1,4-benzoquinone. 2-Octaprenyl-6-methoxy-1,4-benzoquinone + S-Adenosyl-L-methionine <=> 2-Octaprenyl-3-methyl-6-methoxy-1,4-benzoquinone + S-Adenosyl-L-homocysteine (R04990). Catalysed by demethylmenaquinone methyltransferase / 2-methoxy-6-polyprenyl-1,4-benzoquinol methylase: ubiE.
* UDP-glucose <=> D-Glucose 1-phosphate. UTP + D-Glucose 1-phosphate <=> Diphosphate + UDP-glucose (R00289, EC 2.7.7.9). Catalysed by UTP--glucose-1-phosphate uridylyltransferase: galU (A0Z60_05480).

## Other genes on the map
* plsX (A0Z60_08255): phosphate acyltransferase PlsX [K03621; EC 2.3.1.274]
* A0Z60_04700: carbon-nitrogen hydrolase [K12251; EC 3.5.1.53]

## Modules complete in this genome
* Valine/isoleucine biosynthesis, pyruvate => valine / 2-oxobutanoate => isoleucine (M00019)
* Cysteine biosynthesis, serine => cysteine (M00021)
* Shikimate pathway, phosphoenolpyruvate + erythrose-4P => chorismate (M00022)
* Tryptophan biosynthesis, chorismate => tryptophan (M00023)
* Histidine biosynthesis, PRPP => histidine (M00026)
* Threonine biosynthesis, aspartate => homoserine => threonine (M00018)
* Heme biosynthesis, plants and bacteria, glutamate => heme (M00121)
* Leucine biosynthesis, 2-oxoisovalerate => 2-oxoisocaproate (M00432)

## Related pathways
* Glycolysis / Gluconeogenesis; Citrate cycle (TCA cycle); Pentose phosphate pathway; Ascorbate and aldarate metabolism; Ubiquinone and other terpenoid-quinone biosynthesis; Arginine biosynthesis; Purine metabolism; Alanine, aspartate and glutamate metabolism; Glycine, serine and threonine metabolism; Monobactam biosynthesis; Cysteine and methionine metabolism; Valine, leucine and isoleucine degradation; Valine, leucine and isoleucine biosynthesis; Lysine biosynthesis; Carbapenem biosynthesis; Histidine metabolism; Phenylalanine, tyrosine and tryptophan biosynthesis; Novobiocin biosynthesis; Phosphonate and phosphinate metabolism; Cyanoamino acid metabolism; Starch and sucrose metabolism; Streptomycin biosynthesis; Polyketide sugar unit biosynthesis; Acarbose and validamycin biosynthesis; Glycerophospholipid metabolism; alpha-Linolenic acid metabolism; Glyoxylate and dicarboxylate metabolism; Butanoate metabolism; Riboflavin metabolism; Pantothenate and CoA biosynthesis; Porphyrin metabolism; Terpenoid backbone biosynthesis; Biosynthesis of various antibiotics; Biosynthesis of various plant secondary metabolites
